Porphyrin and chlorophyll metabolism in Gloeobacter violaceus (strain PCC 7421)
Subsystem of Path2Models BMID000000141633, a genome-scale metabolic model of Gloeobacter violaceus (strain PCC 7421). It holds 69 reactions and 81 genes.
The model assigns no subsystems; reactions are grouped by the KEGG pathway of their KEGG reaction, so a group may be only a fragment of its pathway. Arrows are two-way because the pipeline did not curate directions.

reaction | equation | compartment | EC | gene rule | PMID
MNXR5441_i: Bilirubin:NAD+ oxidoreductase | H(+) + NADH(2-) + biliverdin(2-) ⇌ bilirubin(2-) + NAD(+) | intracellular | 1.3.1.24 | gvip105 | -
MNXR956_i: Bilirubin:NADP+ oxidoreductase | H(+) + biliverdin(2-) + NADPH ⇌ NADP(+) + bilirubin(2-) | intracellular | 1.3.1.24 | gvip105 or MetaCyc_GH9A_859_MONOMER | -
MNXR37661_i: magnesium-protoporphyrin-IX 13-monomethyl ester,NADPH:oxygen oxidoreductase (hydroxylating) | 2 H2O + NADP(+) + divinyl protochlorophyllide a ⇌ H(+) + dioxygen + NADPH + 131-oxo-magnesium-protoporphyrin IX 13-monomethyl ester | intracellular | 1.14.13.81 | gvip493 or glr1291 | -
MNXR60057_i: R06270 | AH2 + divinyl protochlorophyllide a ⇌ an oxidized electron acceptor + 131-oxo-magnesium-protoporphyrin IX 13-monomethyl ester | intracellular | - | glr1291 or gvip493 | -
MNXR60056_i: R06269 | AH2 + 131-oxo-magnesium-protoporphyrin IX 13-monomethyl ester ⇌ an oxidized electron acceptor + 131-hydroxy-magnesium-protoporphyrin IX 13-monomethyl ester | intracellular | - | glr1291 or gvip493 | -
MNXR60055_i: R06268 | H2O + an oxidized electron acceptor + magnesium-protoporphyrin IX 13-monomethyl ester ⇌ AH2 + 131-hydroxy-magnesium-protoporphyrin IX 13-monomethyl ester | intracellular | - | glr1291 or gvip493 | -
MNXR37660_i: magnesium-protoporphyrin-IX 13-monomethyl ester,NADPH:oxygen oxidoreductase (hydroxylating) | 2 H2O + NADP(+) + 131-oxo-magnesium-protoporphyrin IX 13-monomethyl ester ⇌ H(+) + dioxygen + NADPH + 131-hydroxy-magnesium-protoporphyrin IX 13-monomethyl ester | intracellular | 1.14.13.81 | gvip493 or glr1291 or MetaCyc_GH9A_1303_MONOMER | -
MNXR51738_i: magnesium-protoporphyrin-IX 13-monomethyl ester,NADPH:oxygen oxidoreductase (hydroxylating) | H2O + NADP(+) + 131-hydroxy-magnesium-protoporphyrin IX 13-monomethyl ester ⇌ H(+) + dioxygen + NADPH + magnesium-protoporphyrin IX 13-monomethyl ester | intracellular | 1.14.13.81 | gvip493 or glr1291 or MetaCyc_GH9A_1303_MONOMER | -
MNXR51131_i: S-adenosyl-L-methionine:magnesium-protoporphyrin-IX O-methyltransferase | S-adenosyl-L-homocysteine + magnesium-protoporphyrin IX 13-monomethyl ester ⇌ S-adenosyl-L-methionine + Mg-protoporphyrin | intracellular | 2.1.1.11 | gvip570 or MetaCyc_GH9A_4454_MONOMER | -
MNXR1273_i: coproporphyrinogen-III:S-adenosyl-L-methionine oxidoreductase(decarboxylating) | 2 CO(2) + 2 5'-deoxyadenosine + protoporphyrinogen(2-) + 2 L-methionine zwitterion ⇌ 2 S-adenosyl-L-methionine + coproporphyrinogen III(4-) | intracellular | 1.3.99.22 | gvip426 or gvip515 or MetaCyc_GH9A_3123_MONOMER | -
MNXR32574_i: S-adenosyl-L-methionine:uroporphyrin-III C-methyltransferase | H(+) + 2 S-adenosyl-L-homocysteine + dihydrosirohydrochlorin ⇌ 2 S-adenosyl-L-methionine + uroporphyrinogen III(8-) | intracellular | 2.1.1.107 | gvip169 or gvip357 | -
MNXR59918_i: S-adenosyl-L-methionine:cobalt-factor-II C20-methyltransferase | H(+) + S-adenosyl-L-homocysteine + cobalt-factor III ⇌ S-adenosyl-L-methionine + cobalt-sirohydrochlorin | intracellular | 2.1.1.151 | gvip028 | -
MNXR30917_i: R05809 | S-adenosyl-L-homocysteine + cobalt-precorrin 4 ⇌ S-adenosyl-L-methionine + cobalt-precorrin 3 | intracellular | 2.1.1.131 | gvip349 | -
MNXR30918_i: cobalt-precorrin-4 methyltransferase | H(+) + S-adenosyl-L-homocysteine + cobalt-precorrin 5 ⇌ S-adenosyl-L-methionine + cobalt-precorrin 4 | intracellular | 2.1.1.133 | gvip197 | -
MNXR32098_i: S-adenosyl-L-methionine:precorrin-4 C20-methyltransferase | H(+) + precorrin-3A(7-) + S-adenosyl-L-homocysteine ⇌ S-adenosyl-L-methionine + dihydrosirohydrochlorin | intracellular | 2.1.1.130 | gvip028 | -
MNXR4114_i: S-adenosyl-L-methionine:precorrin-3B C17-methyltransferase | 2 H(+) + precorrin-4(8-) + S-adenosyl-L-homocysteine ⇌ precorrin-3B(7-) + S-adenosyl-L-methionine | intracellular | 2.1.1.131 | gvip349 | -
MNXR4113_i: S-adenosyl-L-methionine:precorrin-4 C11 methyltransferase | H(+) + precorrin-5(8-) + S-adenosyl-L-homocysteine ⇌ precorrin-4(8-) + S-adenosyl-L-methionine | intracellular | 2.1.1.133 | gvip197 or MetaCyc_GH9A_1391_MONOMER | -
MNXR32100_i: S-Adenosyl-L-methionine:1-precorrin-6Y C5,15-methyltransferase (C-12-decarboxylating) | 2 H(+) + CO(2) + precorrin-8X(7-) + 2 S-adenosyl-L-homocysteine ⇌ 2 S-adenosyl-L-methionine + precorrin-6B | intracellular | 2.1.1.132 | gvip029 or gvip566 or MetaCyc_GH9A_381_MONOMER | -
MNXR60511_i: S-adenosyl-L-methionine:cobalt-precorrin-5B (C1)-methyltransferase | 2 H(+) + S-adenosyl-L-homocysteine + cobalt-precorrin-6A ⇌ S-adenosyl-L-methionine + Cobalt-precorrin 5B | intracellular | 2.1.1.195 | gll1629 | -
MNXR60510_i: cobalt-precorrin 5A acylhydrolase | H(+) + acetaldehyde + Cobalt-precorrin 5B ⇌ 2 H(+) + H2O + cobalt-precorrin 5 | intracellular | 3.7.1.12 | gvip349 | -
MNXR59917_i: sirohydrochlorin cobalt-lyase | H(+) + cobalt-sirohydrochlorin ⇌ Co(2+) + sirohydrochlorin | intracellular | 4.99.1.3 | gll4193 | -
MNXR55153_i: hydrogenobyrinic-acid-a,c-diamide:cobalt cobalt-ligase (ADP-forming) | H2O + ATP + Co(2+) + hydrogenobyrinate a,c-diamide ⇌ 3 H(+) + ADP + phosphate + cob(II)yrinic acid a,c diamide(4-) | intracellular | 6.6.1.2 | gvip423 or MetaCyc_GH9A_3114_MONOMER | -
MNXR36227_i: cobyrinate:L-glutamine amido-ligase (ADP-forming) | 2 H(+) + 2 ADP + 2 L-glutamate + 2 phosphate + cob(II)yrinic acid a,c diamide(4-) ⇌ cob(II)yrinate(6-) + 2 H2O + 2 ATP + 2 L-glutamine zwitterion | intracellular | 6.3.5.11 | gvip500 | -
MNXR55166_i: R05814 | cob(II)yrinate(6-) ⇌ cobalt-precorrin-8X | intracellular | 5.4.1.2 | gvip030 | -
MNXR36169_i: R05224 | 2 H2O + 2 ATP + 2 L-glutamine zwitterion + hydrogenobyrinate ⇌ 2 H(+) + 2 ADP + 2 L-glutamate + 2 phosphate + hydrogenobyrinate a,c-diamide | intracellular | 6.3.5.9 | gvip500 or MetaCyc_GH9A_3745_MONOMER | -
MNXR48752_i: L-glutamate:tRNA(Glu) ligase (AMP-forming) | ATP + L-glutamate + tRNA(Glu) ⇌ diphosphate(3-) + AMP + L-glutamyl-tRNA(Glu) | intracellular | 6.1.1.17, 6.1.1.24 | gvip330 or MetaCyc_GH9A_2407_MONOMER | -
MNXR48203_i: L-glutamate-semialdehyde: NADP+ oxidoreductase(L-glutamyl-tRNA(Glu)-forming) | H(+) + NADPH + L-glutamyl-tRNA(Glu) ⇌ (S)-4-amino-5-oxopentanoic acid zwitterion + NADP(+) + tRNA(Glu) | intracellular | 1.2.1.70 | gvip168 or MetaCyc_GH9A_1228_MONOMER | -
MNXR2422_i: (S)-4-Amino-5-oxopentanoate 4,5-aminomutase | 5-aminolevulinate ⇌ (S)-4-amino-5-oxopentanoic acid zwitterion | intracellular | 5.4.3.8 | gvip005 or MetaCyc_GH9A_71_MONOMER | -
MNXR60061_i: chlorophyllide-a:NADP+ 7,8-oxidoreductase | H(+) + NADPH + divinyl protochlorophyllide a ⇌ Divinyl chlorophyllide a + NADP(+) | intracellular | 1.3.1.33 | gvip343 or MetaCyc_GH9A_2517_MONOMER | -
MNXR38018_i: Chlorophyllide-a:NADP+ 7,8-oxidoreductase | H(+) + NADPH + monovinyl protochlorophyllide a ⇌ NADP(+) + chlorophyllide a | intracellular | 1.3.1.33 | gvip343 or gvip017 or gvip327 or gvip328 or MetaCyc_GH9A_2517_MONOMER | -
MNXR56266_i: chlorophyllide-a:phytyl-diphosphate phytyltransferase | H(+) + diphosphate(3-) + chlorophyll a ⇌ H(+) + chlorophyllide a + Phytyl diphosphate | intracellular | 2.5.1.62, 3.1.1.14 | gvip248 | -
MNXR60060_i: ATP-dependent ferredoxin:protochlorophyllide-a 7,8-oxidoreductase | reduced ferredoxin + 2 ATP + chlorophyllide a ⇌ oxidized ferredoxin + 2 ADP + 2 phosphate + monovinyl protochlorophyllide a | intracellular | 1.3.7.7 | gvip017 or gvip327 or gvip328 or gvip343 or MetaCyc_GH9A_218_MONOMER or MetaCyc_GH9A_2398_MONOMER | -
MNXR38021_i: chlorophyllide-a:NADP+ oxidoreductase | H(+) + NADPH + divinyl protochlorophyllide a ⇌ NADP(+) + monovinyl protochlorophyllide a | intracellular | 1.3.1.33, 1.3.1.75 | - | -
MNXR61022_i: R09058 | 3 H(+) + H(+) + Geranylgeranyl diphosphate + 3 NADPH + Bacteriochlorophyllide a ⇌ diphosphate(3-) + bacteriochlorophyll a + 3 NADP(+) | intracellular | - | gvip248 or gvip568 | -
MNXR61021_i: R09057 | 3 H(+) + Bacteriochlorophyllide b + Geranylgeranyl diphosphate + 3 NADPH ⇌ diphosphate(3-) + 3 NADP(+) + Bacterio-chlorophyll b | intracellular | - | gvip248 or gvip568 | -
MNXR55622_i: protoheme IX farnesyltransferase | H2O + heme b + Farnesyl diphosphate ⇌ diphosphate(3-) + ferroheme o | intracellular | 2.5.1.- | gvip301 or MetaCyc_GH9A_2192_MONOMER | -
MNXR2936_i: R07412 | ferroheme o ⇌ heme a | intracellular | - | glr2165 | -
MNXR356_i: R05222 | H(+) + GTP + adenosylcobinamide phosphate(1-) ⇌ diphosphate(3-) + adenosylcobinamide-GDP | intracellular | 2.7.7.62 | gvip079 | -
MNXR496_i: R05223 | H(+) + GMP(3-) + adenosylcobalamin ⇌ adenosylcobinamide-GDP + alpha-ribazole | intracellular | 2.7.8.26 | gvip504 or MetaCyc_GH9A_3777_MONOMER | -
MNXR4671_i: R04594 | alpha-ribazole + phosphate ⇌ alpha-ribazole 5'-phosphate(2-) + H2O | intracellular | 3.1.3.73 | - | -
MNXR3837_i: Nicotinate-nucleotide:dimethylbenzimidazole phospho-D-ribosyltransferase | H(+) + alpha-ribazole 5'-phosphate(2-) + nicotinate ⇌ 5,6-dimethylbenzimidazole + nicotinate beta-D-ribonucleotide | intracellular | 2.4.2.21 | - | -
MNXR61027_i: chlorophyllide-b:phytyl-diphosphate phytyltransferase | H(+) + chlorophyll b + diphosphate(3-) ⇌ H(+) + Phytyl diphosphate + chlorophyllide b | intracellular | 2.5.1.-, 2.5.1.62 | gvip248 | -
MNXR61028_i: chlorophyll chlorophyllidohydrolase | H(+) + phytol + chlorophyllide b ⇌ chlorophyll b + H2O | intracellular | 3.1.1.14 | gvip248 | -
MNXR59921_i: (3Z)-phycoerythrobilin:ferredoxin oxidoreductase | reduced ferredoxin + 15,16-dihydrobiliverdin ⇌ oxidized ferredoxin + (3Z)-Phycoerythrobilin | intracellular | 1.3.7.3 | gvip180 | -
MNXR7449_i: 15,16-dihydrobiliverdin:ferredoxin oxidoreductase | reduced ferredoxin + biliverdin(2-) ⇌ oxidized ferredoxin + 15,16-dihydrobiliverdin | intracellular | 1.3.7.2 | gvip179 | -
MNXR59920_i: (3Z)-phycocyanobilin:ferredoxin oxidoreductase | reduced ferredoxin + biliverdin(2-) ⇌ oxidized ferredoxin + (3Z)-Phycocyanobilin | intracellular | 1.3.7.5 | gvip359 | -
MNXR37702_i: chlorophyll chlorophyllidohydrolase | H2O + chlorophyll a ⇌ H(+) + phytol + chlorophyllide a | intracellular | 3.1.1.14 | gvip248 | -
MNXR36170_i: R05225 | 4 H(+) + 4 ADP + adenosylcobyrate + 4 L-glutamate + 4 phosphate ⇌ adenosylcob(III)yrinate a,c-diamide + 4 H2O + 4 ATP + 4 L-glutamine zwitterion | intracellular | 6.3.5.10 | gvip245 or MetaCyc_GH9A_1795_MONOMER | -
MNXR55175_i: ATP:cob(I)yrinic acid-a,c-diamide Cobeta-adenosyltransferase | H(+) + ATP + Cob(I)yrinate a,c diamide ⇌ adenosylcob(III)yrinate a,c-diamide + triphosphate(4-) | intracellular | 2.5.1.17 | gll3511 or glr4320 or gvip031 | -
MNXR1053_i: ATP:cobinamide Cobeta-adenosyltransferase | H(+) + cob(I)inamide + ATP ⇌ triphosphate(4-) + adenosylcobinamide | intracellular | 2.5.1.17 | gll3511 or glr4320 or gvip031 or MetaCyc_GH9A_388_MONOMER or MetaCyc_GH9A_3557_MONOMER | -
MNXR495_i: R05221 | H(+) + ADP + adenosylcobinamide phosphate(1-) ⇌ ATP + adenosylcobinamide | intracellular | 2.7.1.156 | gvip079 | -
MNXR60183_i: R06558 | H(+) + GTP + adenosylcobinamide ⇌ H(+) + GDP(2-) + adenosylcobinamide phosphate(1-) | intracellular | 2.7.1.156 | gvip079 | -
MNXR469_i: adenosylcobyric acid:(R)-1-aminopropan-2-yl phosphate ligase | H(+) + ADP + adenosylcobinamide phosphate(1-) + phosphate ⇌ (R)-1-ammoniopropan-2-yl phosphate(1-) + ATP + adenosylcobyrate | intracellular | 6.3.1.10 | gvip340 | -
MNXR468_i: adenosylcobyric acid:(R)-1-aminopropan-2-ol ligase (ADP-forming) | H(+) + adenosylcobinamide + ADP + phosphate ⇌ (2R)-2-hydroxypropylammonium + ATP + adenosylcobyrate | intracellular | 6.3.1.10 | gvip340 | -
MNXR494_i: adenosylcobinamide amidohydrolase | H2O + adenosylcobinamide ⇌ (2R)-2-hydroxypropylammonium + adenosylcobyrate | intracellular | 3.5.1.90 | gvip340 | -
MNXR5061_i: L-threonine-O-3-phosphate carboxy-lyase | H(+) + O-phosphonato-L-threonine(2-) ⇌ CO(2) + (R)-1-ammoniopropan-2-yl phosphate(1-) | intracellular | 4.1.1.81 | MetaCyc_GH9A_3469_MONOMER | -
MNXR1272_i: Coproporphyrinogen:oxygen oxidoreductase(decarboxylating) | 2 H(+) + dioxygen + coproporphyrinogen III(4-) ⇌ 2 CO(2) + 2 H2O + protoporphyrinogen(2-) | intracellular | 1.3.3.3 | gvip515 or gvip426 or MetaCyc_GH9A_3123_MONOMER or MetaCyc_GH9A_3926_MONOMER | -
MNXR5288_i: Uroporphyrinogen-III carboxy-lyase | 4 H(+) + uroporphyrinogen III(8-) ⇌ 4 CO(2) + coproporphyrinogen III(4-) | intracellular | 4.1.1.37 | gvip516 or MetaCyc_GH9A_3927_MONOMER | -
MNXR5289_i: Uroporphyrinogen I carboxy-lyase | 4 H(+) + uroporphyrinogen I ⇌ 4 CO(2) + coproporphyrinogen I | intracellular | 4.1.1.37 | gvip516 or MetaCyc_GH9A_3927_MONOMER | -
MNXR56673_i: protoporphyrinogen-IX:oxygen oxidoreductase | 3 hydrogen peroxide + Protoporphyrin ⇌ protoporphyrinogen(2-) + 3 dioxygen | intracellular | 1.3.3.4 | gvip126 or MetaCyc_GH9A_952_MONOMER or MetaCyc_GH9A_1778_MONOMER | -
MNXR59514_i: Hemoglobin:oxygen oxidoreductase (alpha-methylene-oxydizing, hydroxylating) | Fe(3+) + 3 H2O + carbon monoxide(1+) + biliverdin(2-) + FAD + globin ⇌ FADH2 + 3 dioxygen + hemoglobin | intracellular | 1.14.99.3 | gvip040 | -
MNXR61165_i: protoporphyrinogen IX:menaquinone oxidoreductase | Protoporphyrin + 3 Menaquinol ⇌ protoporphyrinogen(2-) + 3 Menaquinone | intracellular | 1.3.5.3 | gvip126 | -
MNXR39725_i: ATP:cob(I)alamin Co-beta-adenosyltransferase | H(+) + ATP + cob(I)alamin ⇌ triphosphate(4-) + adenosylcobalamin | intracellular | 2.5.1.17 | MetaCyc_GH9A_388_MONOMER or MetaCyc_GH9A_3557_MONOMER | -
MNXR5287_i: Hydroxymethylbilane hydro-lyase(cyclizing) | H2O + uroporphyrinogen III(8-) ⇌ preuroporphyrinogen(8-) | intracellular | 4.2.1.75 | gvip169 | -
MNXR2980_i: porphobilinogen:(4-[2-carboxyethyl]-3-[carboxymethyl]pyrrol-2-yl)methyltransferase (hydrolysing) | H2O + 4 porphobilinogen(1-) ⇌ 4 NH4(+) + preuroporphyrinogen(8-) | intracellular | 2.5.1.61, 4.2.1.24, 4.3.1.8 | gvip442 | -
MNXR55730_i: Magnesium-protoporphyrin IX chelatase | H2O + ATP + Mg(2+) + Protoporphyrin ⇌ 3 H(+) + ADP + phosphate + Mg-protoporphyrin | intracellular | 6.6.1.1 | gvip115 or gvip235 or gvip363 or gvip458 or MetaCyc_GH9A_879_MONOMER or MetaCyc_GH9A_1736_MONOMER or MetaCyc_GH9A_3372_MONOMER or MetaCyc_GH9A_2654_MONOMER | -
MNXR55401_i: protoheme ferro-lyase (protoporphyrin-forming) | 2 H(+) + heme b ⇌ Fe(2+) + Protoporphyrin | intracellular | 4.99.1.1 | gvip102 or MetaCyc_GH9A_170_MONOMER or MetaCyc_GH9A_848_MONOMER | -
MNXR4380_i: 5-aminolevulinate hydro-lyase (adding 5-aminolevulinate and cyclizing; porphobilinogen-forming) | H(+) + 2 H2O + porphobilinogen(1-) ⇌ 2 5-aminolevulinate | intracellular | 4.2.1.24 | gvip565 or MetaCyc_GH9A_4410_MONOMER | -
MNXR32101_i: Precorrin 8X 11,12-methylmutase | H(+) + precorrin-8X(7-) ⇌ hydrogenobyrinate | intracellular | 5.4.1.2 | gvip030 or MetaCyc_GH9A_387_MONOMER | -

Genes: gvip426, gvip515, MetaCyc_GH9A_3123_MONOMER, glr1291, gvip493, MetaCyc_GH9A_1303_MONOMER, MetaCyc_GH9A_3926_MONOMER, gvip105, MetaCyc_GH9A_859_MONOMER, gvip180, gvip179, gvip248, gvip359, gvip017, gvip327, gvip328, gvip343, MetaCyc_GH9A_218_MONOMER, MetaCyc_GH9A_2398_MONOMER, MetaCyc_GH9A_2517_MONOMER, gvip301, MetaCyc_GH9A_2192_MONOMER, gvip102, MetaCyc_GH9A_170_MONOMER, MetaCyc_GH9A_848_MONOMER, gvip570, MetaCyc_GH9A_4454_MONOMER, gvip115, gvip235, gvip363, gvip458, MetaCyc_GH9A_879_MONOMER, MetaCyc_GH9A_1736_MONOMER, MetaCyc_GH9A_3372_MONOMER, MetaCyc_GH9A_2654_MONOMER, gvip126, MetaCyc_GH9A_952_MONOMER, MetaCyc_GH9A_1778_MONOMER, gvip516, MetaCyc_GH9A_3927_MONOMER, gvip169, gvip357, gvip442, gvip565, MetaCyc_GH9A_4410_MONOMER, gvip005, MetaCyc_GH9A_71_MONOMER, gvip168, MetaCyc_GH9A_1228_MONOMER, gvip330, MetaCyc_GH9A_2407_MONOMER, gll4193, gvip028, gvip349, gvip197, MetaCyc_GH9A_1391_MONOMER, gvip030, MetaCyc_GH9A_387_MONOMER, gvip500, MetaCyc_GH9A_3745_MONOMER, gvip423, MetaCyc_GH9A_3114_MONOMER, gll3511, glr4320, gvip031, gvip245, MetaCyc_GH9A_1795_MONOMER, MetaCyc_GH9A_388_MONOMER, MetaCyc_GH9A_3557_MONOMER, gvip079, gvip504, MetaCyc_GH9A_3777_MONOMER, glr2165, gvip340, gvip029, gvip566, MetaCyc_GH9A_381_MONOMER, gll1629, gvip040, gvip568, MetaCyc_GH9A_3469_MONOMER